One subsystem of AGORA2 Blautia torques ERR1022357, a genome-scale metabolic model of Blautia torques ERR1022357, version 2.01: 25 reactions and 13 genes.

1. Cobinamide adenyltransferase, EC 2.5.1.17
   ATP + Cobinamide + H+ <=> Adenosyl cobinamide + triphosphate(5-)  (cytosol)
   Genes: ERR1022357.contigs.RAST.CDS.1175

2. Adenosyl cobinamide kinase, EC 2.7.1.156
   Adenosyl cobinamide + ATP => Adenosyl cobinamide phosphate + ADP + H+  (cytosol)
   Genes: ERR1022357.contigs.RAST.CDS.1203

3. Adenosyl cobinamide phosphate guanyltransferase, EC 2.7.1.156
   Adenosyl cobinamide phosphate + GTP + H+ => Adenosine-GDP-cobinamide + Diphosphate  (cytosol)
   Genes: ERR1022357.contigs.RAST.CDS.1203

4. Adenosylcobalamin 5-phosphate synthase, EC 3.1.3.73
   Adenosine-GDP-cobinamide + N1-(alpha-D-ribosyl)-5,6-dimethylbenzimidazole => Adenosylcobalamin + GMP + H+  (cytosol)
   Genes: ERR1022357.contigs.RAST.CDS.1188

5. Adenosyl cobinamide kinase (GTP), EC 2.7.1.156
   Adenosyl cobinamide + GTP => Adenosyl cobinamide phosphate + GDP + H+  (cytosol)
   Genes: ERR1022357.contigs.RAST.CDS.1203

6. precorrin-8X methylmutase, EC 5.4.1.2
   cobalt-precorrin 8 <=> Cobyrinate  (cytosol)
   Genes: ERR1022357.contigs.RAST.CDS.1204

7. Oxygen Independent coproporphyrinogen-III oxidase, EC 1.3.99.22
   2 S-Adenosyl-L-methionine + Coproporphyrinogen III => 2 CO2 + 2 5-Deoxyadenosine + 2 L-methionine + Protoporphyrinogen IX  (cytosol)

8. cob(I)yrinic acid a,c-diamide adenosyltransferase, EC 2.5.1.17
   ATP + Cob(I)yrinate a,c diamide + H+ => Adenosyl cobyrinate diamide + triphosphate(5-)  (cytosol)
   Genes: ERR1022357.contigs.RAST.CDS.1175

9. adenosylcobyric acid synthase (glutamine-hydrolysing), EC 6.3.5.10
   Adenosyl cobyrinate diamide + 4 ATP + 4 L-glutamine + 4 H2O => adenosyl-cobyric acid + 4 ADP + 4 L-glutamate + 4 H+ + 4 phosphate  (cytosol)
   Genes: ERR1022357.contigs.RAST.CDS.1192

10. adenosylcobinamide-phosphate synthase, EC 6.3.1.10
   adenosyl-cobyric acid + 1-Aminopropan-2-ol + ATP => Adenosyl cobinamide + ADP + H+ + phosphate  (cytosol)
   Genes: ERR1022357.contigs.RAST.CDS.1190

11. adenosylcobinamide-phosphate synthase, EC 6.3.1.10
   adenosyl-cobyric acid + D-1-Aminopropan-2-ol O-phosphate + ATP => Adenosyl cobinamide phosphate + ADP + H+ + phosphate  (cytosol)
   Genes: ERR1022357.contigs.RAST.CDS.1190

12. precorrin-3B C17-methyltransferase, EC 2.1.1.131
   S-Adenosyl-L-methionine + Precorrin 3B => S-Adenosyl-L-homocysteine + 3 H+ + Precorrin 4  (cytosol)
   Genes: ERR1022357.contigs.RAST.CDS.1185

13. S adenosyl L methionine precorrin 1 C methyltransferase
   S-Adenosyl-L-methionine + Precorrin 1 <=> S-Adenosyl-L-homocysteine + dihydrosirohydrochlorin  (cytosol)
   Genes: ERR1022357.contigs.RAST.CDS.1194

14. S adenosyl L methionine uroporphyrinogen III C methyltransferase
   S-Adenosyl-L-methionine + Uroporphyrinogen III <=> S-Adenosyl-L-homocysteine + H+ + Precorrin 1  (cytosol)
   Genes: ERR1022357.contigs.RAST.CDS.1194

15. precorrin-2 C20-methyltransferase, EC 2.1.1.130
   S-Adenosyl-L-methionine + dihydrosirohydrochlorin => S-Adenosyl-L-homocysteine + H+ + Precorrin 3 A  (cytosol)
   Genes: ERR1022357.contigs.RAST.CDS.1183

16. sirohydrochlorin dehydrogenase (NAD), EC 1.3.1.76, 2.1.1.107
   dihydrosirohydrochlorin + NAD+ => H+ + NADH + sirohydrochlorin  (cytosol)

17. sirohydrochlorin cobaltochelatase, irreversible, EC 4.99.1.3
   Co2+ + sirohydrochlorin => cobalt-precorrin 2 + H+  (cytosol)
   Genes: ERR1022357.contigs.RAST.CDS.1180

18. precorrin-2 C20-methyltransferase, EC 2.1.1.130
   S-Adenosyl-L-methionine + cobalt-precorrin 2 => S-Adenosyl-L-homocysteine + cobalt-precorrin 3 + H+  (cytosol)
   Genes: ERR1022357.contigs.RAST.CDS.1183

19. precorrin-3B C17-methyltransferase, EC 2.1.1.131
   S-Adenosyl-L-methionine + cobalt-precorrin 3 => S-Adenosyl-L-homocysteine + cobalt-precorrin 4  (cytosol)
   Genes: ERR1022357.contigs.RAST.CDS.1185

20. precorrin-4 C11-methyltransferase, EC 2.1.1.133
   S-Adenosyl-L-methionine + cobalt-precorrin 4 => S-Adenosyl-L-homocysteine + cobalt-precorrin 5 + H+  (cytosol)
   Genes: ERR1022357.contigs.RAST.CDS.1184

21. sirohydrochlorin ferrochelatase, EC 2.1.1.107, 1.3.1.76, 4.99.1.4
   Fe2+ + sirohydrochlorin => 3 H+ + Siroheme  (cytosol)
   Genes: ERR1022357.contigs.RAST.CDS.1180

22. precorrin-4 C11-methyltransferase, EC 2.1.1.133
   S-Adenosyl-L-methionine + Precorrin 4 => S-Adenosyl-L-homocysteine + H+ + Precorrin 5  (cytosol)
   Genes: ERR1022357.contigs.RAST.CDS.1184

23. precorrin-8X methylmutase, EC 5.4.1.2
   H+ + Precorrin 8 => Hydrogenobyrinate  (cytosol)
   Genes: ERR1022357.contigs.RAST.CDS.1204

24. alpha-ribazole 5-phosphate phosphatase, EC 3.1.3.-
   N1-(5-Phospho-alpha-D-ribosyl)-5,6-dimethylbenzimidazole + H2O => phosphate + N1-(alpha-D-ribosyl)-5,6-dimethylbenzimidazole  (cytosol)
   Genes: ERR1022357.contigs.RAST.CDS.1189

25. threonine-phosphate decarboxylase, EC 4.1.1.81
   H+ + L-Threonine O-3-phosphate => D-1-Aminopropan-2-ol O-phosphate + CO2  (cytosol)
   Genes: ERR1022357.contigs.RAST.CDS.1191

Subsystem: Vitamin B12 metabolism